Aminobenzoate degradation in Streptococcus intermedius
Subsystem of 1338.85 (emmamglass/PATHGENN), a genome-scale metabolic model of Streptococcus intermedius. It holds 5 reactions and 9 genes.
The model file names no subsystems; reactions are grouped by the subsystem or pathway that their identifiers have in BiGG, VMH, KEGG or MetaCyc, so a group may be only a fragment of its pathway.
Identifiers like brs:S23_45840 are KEGG genes, often of other species, which seem to stand in for this genome's matching genes.

- 4-Nitrophenyl phosphate + H2O <-> PNP + Phosphate in the cytosol. 4-Nitrophenylphosphatase (EC 3.1.3.1, 3.1.3.2, 3.1.3.41), encoded by brs:S23_45840 or siu:SII_0894.
- Benzoyl phosphate + H2O -> Benzoate + Phosphate + H+ in the cytosol. Benzoyl phosphate phosphohydrolase (EC 3.6.1.7), encoded by sib:SIR_0367.
- Benzamide + H2O -> NH3 + Benzoate in the cytosol. Acylamide aminohydrolase (EC 3.5.1.4), encoded by vei:Veis_0353 or fbt:D770_25305 or lagg:B0E33_10030.
- Vanillin + H2O + NAD <-> Vanillate + NADH + 2 H+ in the cytosol. vanillin:NAD oxidoreductase (EC 1.2.1.67), encoded by phr:C6569_00880 or pstg:E8M01_18255.
- (S)-Mandelate + FMN <-> Benzoylformate + FMNH2 in the cytosol. (S)-2-Hydroxy-2-Phenylacetate:Acceptor 2-Oxidoreductase (EC 1.1.99.31), encoded by bhm:D558_0941.